One subsystem of Path2Models BMID000000141251, a genome-scale metabolic model of Acetobacter pasteurianus IFO 3283-03: 2 reactions and 1 gene.
The model assigns no subsystems; reactions are grouped by the KEGG pathway of their KEGG reaction, so a group may be only a fragment of its pathway. Arrows are two-way because the pipeline did not curate directions.

- H(+) + UDP + beta-D-glucosyl-(1<->1)-ceramide <-> N-acylsphingosine + UDP-D-glucose(2-) in the intracellular. UDP-glucose:N-acylsphingosine D-glucosyltransferase (EC 2.4.1.80), encoded by APA03_03950. KEGG R01497, R06275.
- H2O + beta-D-glucosyl-(1<->1)-ceramide <-> N-acylsphingosine + D-glucopyranose in the intracellular. D-Glucosyl-N-acylsphingosine glucohydrolase (EC 3.2.1.45, 3.2.1.62), encoded by APA03_03950. KEGG R01498.

Subsystem: Sphingolipid metabolism